One subsystem of Gut microbiome atlas model msp_1335, a genome-scale metabolic model of Anaeromassilibacillus sp. An172 (metagenomic species pangenome msp_1335): 4 reactions.
The model file names no subsystems; reactions are grouped by the subsystem or pathway that their identifiers have in BiGG, VMH, KEGG or MetaCyc, so a group may be only a fragment of its pathway.

- Phosphoenolpyruvate -> H+ + 3-Phosphonopyruvate in the cytosol. Phosphoenolpyruvate 2,3-phosphonomutase (EC 5.4.2.9), no gene assigned.
- H+ + 3-Phosphonopyruvate -> CO2 + Phosphonoacetaldehyde in the cytosol. 3-phosphonopyruvate carboxy-lyase (EC 4.1.1.82), no gene assigned.
- Pyruvate + Ciliatine <-> L-Alanine + Phosphonoacetaldehyde in the cytosol. (2-Aminoethyl)phosphonate:pyruvate aminotransferase (EC 2.6.1.37), no gene assigned.
- Acetyl-CoA + Demethylphosphinothricin <-> CoA + N-Adpt in the cytosol. acetyl-CoA:demethylphosphinothricin N-acetyltransferase (EC 2.3.1.-, 2.3.1.183), no gene assigned.

Subsystem: Phosphonate and phosphinate metabolism